One subsystem of Bacteroides_carvme_gapfilled_arul (Aruldoss-Immanuel/Community_model), a genome-scale metabolic model of an organism or community that the file does not name: 21 reactions and 23 genes.
The model file names no subsystems; reactions are grouped by the subsystem or pathway that their identifiers have in BiGG, VMH, KEGG or MetaCyc, so a group may be only a fragment of its pathway.

1. 3-deoxy-D-arabino-heptulosonate 7-phosphate synthetase, EC 2.5.1.54
   D-Erythrose 4-phosphate + H2O + Phosphoenolpyruvate -> 2-Dehydro-3-deoxy-D-arabino-heptonate 7-phosphate + Phosphate  (cytosol)
   Genes: QMW86296_1
   Rhea 14717, 14718; KEGG R01826; MetaNetX MNXR97218

2. 3-dehydroquinate synthase, EC 4.2.3.4
   2-Dehydro-3-deoxy-D-arabino-heptonate 7-phosphate -> 3-Dehydroquinate + Phosphate  (cytosol)
   Genes: QMW85782_1 or QMW86332_1
   Rhea 21968, 21969; KEGG R03083; MetaNetX MNXR97447

3. 3-dehydroquinate dehydratase, irreversible, EC 4.2.1.10
   3-Dehydroquinate -> 3-Dehydroshikimate + H2O  (cytosol)
   Genes: QMW85276_1 or QMW86911_1
   Rhea 21096, 21097; KEGG R03084; MetaNetX MNXR97449

4. Shikimate dehydrogenase, EC 1.1.1.25, 1.1.1.282
   3-Dehydroshikimate + H+ + NADPH <-> NADP+ + Shikimate  (cytosol)
   Genes: QMW86557_1
   Rhea 17737, 17738; KEGG R02413; MetaNetX MNXR104378

5. Shikimate kinase, EC 2.7.1.71
   ATP + Shikimate -> ADP + H+ + Shikimate 5-phosphate  (cytosol)
   Genes: QMW85782_1
   Rhea 13121, 13122; KEGG R02412; MetaNetX MNXR104379

6. 3-phosphoshikimate 1-carboxyvinyltransferase, EC 2.5.1.19
   Phosphoenolpyruvate + Shikimate 5-phosphate <-> 5-O-(1-Carboxyvinyl)-3-phosphoshikimate + Phosphate  (cytosol)
   Genes: QMW84648_1
   Rhea 21256, 21257; KEGG R03460; MetaNetX MNXR103226

7. Chorismate synthase, EC 4.2.3.5
   5-O-(1-Carboxyvinyl)-3-phosphoshikimate -> Chorismate + Phosphate  (cytosol)
   Genes: QMW89023_1
   Rhea 21020, 21021; KEGG R01714; MetaNetX MNXR96709

8. Anthranilate synthase, EC 4.1.3.27
   Chorismate + L-Glutamine -> Anthranilate + L-Glutamate + H+ + Pyruvate  (cytosol)
   Genes: QMW87578_1 or QMW87579_1 or (QMW87578_1 and QMW87579_1) or (QMW87578_1 and QMW87797_1)
   Rhea 21732, 21733; KEGG R00986; MetaNetX MNXR95843

9. Anthranilate phosphoribosyltransferase, EC 2.4.2.18
   Anthranilate + 5-Phospho-alpha-D-ribose 1-diphosphate -> Diphosphate + N-(5-Phospho-D-ribosyl)anthranilate  (cytosol)
   Genes: QMW87577_1 or QMW87578_1 or QMW87579_1
   Rhea 11768, 11769; KEGG R01073; MetaNetX MNXR95842

10. Phosphoribosylanthranilate isomerase (irreversible), EC 5.3.1.24
   N-(5-Phospho-D-ribosyl)anthranilate -> 1-(2-Carboxyphenylamino)-1-deoxy-D-ribulose 5-phosphate  (cytosol)
   Genes: QMW87575_1
   Rhea 21540, 21541; KEGG R03509; MetaNetX MNXR103156

11. Indole-3-glycerol-phosphate synthase, EC 4.1.1.48
   1-(2-Carboxyphenylamino)-1-deoxy-D-ribulose 5-phosphate + H+ -> C'-(3-Indolyl)-glycerol 3-phosphate + CO2 + H2O  (cytosol)
   Genes: QMW87576_1
   Rhea 23476, 23477; KEGG R03508; MetaNetX MNXR100814

12. Tryptophan synthase (indoleglycerol phosphate), EC 4.2.1.20
   C'-(3-Indolyl)-glycerol 3-phosphate + L-Serine -> Glyceraldehyde 3-phosphate + H2O + L-Tryptophan  (cytosol)
   Genes: QMW87574_1 or QMW87580_1 or (QMW86972_1 and QMW87574_1) or (QMW86972_1 and QMW87580_1) or (QMW87574_1 and QMW87580_1)
   Rhea 10532, 10533; KEGG R02722; MetaNetX MNXR104343

13. Tryptophanase (L-tryptophan), EC 4.1.99.1
   H2O + L-Tryptophan <-> Indole + Ammonium + Pyruvate  (cytosol)
   Genes: QMW88475_1
   Rhea 19553, 19554; KEGG R00673; MetaNetX MNXR104941

14. Tryptophan synthase (indole), EC 4.2.1.122, 4.2.1.20
   Indole + L-Serine -> H2O + L-Tryptophan  (cytosol)
   Genes: QMW86972_1 or QMW87580_1
   Rhea 26434, 26435; KEGG R00674; MetaNetX MNXR104946

15. Tryptophan synthase (indoleglycerol phosphate), EC 4.1.2.8, 4.2.1.20
   C'-(3-Indolyl)-glycerol 3-phosphate -> Glyceraldehyde 3-phosphate + Indole  (cytosol)
   Genes: QMW87574_1
   Rhea 14081, 14082; KEGG R02340; MetaNetX MNXR99889

16. Phenylalanine transaminase, EC 2.6.1.1, 2.6.1.5, 2.6.1.57, 2.6.1.9
   2-Oxoglutarate + L-Phenylalanine <-> L-Glutamate + Phenylpyruvate  (cytosol)
   Genes: QMW84867_1 or QMW85766_1 or QMW88460_1
   Rhea 25152, 25153; KEGG R00694; MetaNetX MNXR126234

17. Tyrosine transaminase, EC 2.6.1.1, 2.6.1.5, 2.6.1.57, 2.6.1.9
   2-Oxoglutarate + L-Tyrosine <-> 3-(4-Hydroxyphenyl)pyruvate + L-Glutamate  (cytosol)
   Genes: QMW84867_1 or QMW85766_1 or QMW88460_1
   Rhea 15093, 15094; KEGG R00734; MetaNetX MNXR105000

18. Tyrosine transaminase  irreversible, EC 2.6.1.1, 2.6.1.5, 2.6.1.57, 2.6.1.9
   3-(4-Hydroxyphenyl)pyruvate + L-Glutamate -> 2-Oxoglutarate + L-Tyrosine  (cytosol)
   Genes: QMW84867_1
   Rhea 15093, 15094; KEGG R00734; MetaNetX MNXR105000

19. Chorismate mutase, EC 5.4.99.5
   Chorismate -> Prephenate  (cytosol)
   Genes: QMW86295_1 or QMW86296_1 or QMW86298_1
   Rhea 13897, 13898; KEGG R01715; MetaNetX MNXR96708

20. Prephenate dehydrogenase, EC 1.3.1.12
   NAD+ + Prephenate -> 3-(4-Hydroxyphenyl)pyruvate + CO2 + NADH  (cytosol)
   Genes: QMW86295_1
   Rhea 13869, 13870; KEGG R01728; MetaNetX MNXR103121

21. Prephenate dehydratase, EC 4.2.1.51, 4.2.1.91
   H+ + Prephenate -> CO2 + H2O + Phenylpyruvate  (cytosol)
   Genes: QMW86298_1
   Rhea 21648, 21649; KEGG R01373; MetaNetX MNXR126086

Genes: QMW87577_1, QMW87578_1, QMW87579_1, QMW87797_1, QMW86295_1, QMW86296_1, QMW86298_1, QMW89023_1, QMW85782_1, QMW86332_1, QMW85276_1, QMW86911_1, QMW87576_1, QMW84867_1, QMW85766_1, QMW88460_1, QMW87575_1, QMW84648_1, QMW86557_1, QMW88475_1, QMW87574_1, QMW87580_1, QMW86972_1

Subsystem: Tyrosine, Tryptophan, and Phenylalanine Metabolism